# Cardiolipin Biosynthesis CL(16:1(9Z)/18:4(6Z,9Z,12Z,15Z)/20:2(11Z,14Z)/22:5(4Z,7Z,10Z,13Z,16Z)) (SMP0210504)

Organism: Homo sapiens
Category: Metabolite Pathway / Metabolic

## Description
Cardiolipin (CL) is an important component of the inner mitochondrial membrane where it constitutes about 20% of the total lipid composition. It is essential for the optimal function of numerous enzymes that are involved in mitochondrial energy metabolism (Wikipedia). Cardiolipin biosynthesis occurs mainly in the mitochondria, but there also exists an alternative synthesis route for CDP-diacylglycerol that takes place in the endoplasmic reticulum. This second route may supplement this pathway. All membrane-localized enzymes are coloured dark green in the image. First, dihydroxyacetone phosphate (or glycerone phosphate) from glycolysis is used by the cytosolic enzyme glycerol-3-phosphate dehydrogenase [NAD(+)] to synthesize sn-glycerol 3-phosphate. Second, the mitochondrial outer membrane enzyme glycerol-3-phosphate acyltransferase esterifies an acyl-group to the sn-1 position of sn-glycerol 3-phosphate to form 1-acyl-sn-glycerol 3-phosphate (lysophosphatidic acid or LPA). Third, the enzyme 1-acyl-sn-glycerol-3-phosphate acyltransferase converts LPA into phosphatidic acid (PA or 1,2-diacyl-sn-glycerol 3-phosphate) by esterifying an acyl-group to the sn-2 position of the glycerol backbone. PA is then transferred to the inner mitochondrial membrane to continue cardiolipin synthesis. Fourth, magnesium-dependent phosphatidate cytidylyltransferase catalyzes the conversion of PA into CDP-diacylglycerol. Fifth, CDP-diacylglycerol--glycerol-3-phosphate 3-phosphatidyltransferase synthesizes phosphatidylglycerophosphate (PGP). Sixth, phosphatidylglycerophosphatase and protein-tyrosine phosphatase dephosphorylates PGP to form phosphatidylglycerol (PG). Last, cardiolipin synthase catalyzes the synthesis of cardiolipin by transferring a phosphatidyl group from a second CDP-diacylglycerol to PG. It requires a divalent metal cation cofactor.

## Reactions among these elements
1. Dihydroxyacetone phosphate + NADH => Glycerol 3-phosphate + NAD; catalyst: Glycerol-3-phosphate dehydrogenase [NAD(+)], cytoplasmic (GPD1)
2. LysoPA(16:1(9Z)/0:0) + Stearidonoyl-CoA => Coenzyme A + PA(16:1(9Z)/18:4(6Z,9Z,12Z,15Z)); catalyst: 1-Acyl-sn-glycerol-3-phosphate acyltransferase epsilon

## Proteins
Glycerol-3-phosphate dehydrogenase [NAD(+)], cytoplasmic (GPD1, P21695); 1-Acyl-sn-glycerol-3-phosphate acyltransferase epsilon (AGPAT5, Q9NUQ2); Phosphatidate cytidylyltransferase 2 (CDS2, O95674); CDP-diacylglycerol--glycerol-3-phosphate 3-phosphatidyltransferase, mitochondrial (PGS1, Q32NB8); Phosphatidylglycerophosphatase and protein-tyrosine phosphatase 1 (PTPMT1, Q8WUK0); Cardiolipin synthase (CRLS1, Q9UJA2); Glycerol-3-phosphate acyltransferase

## Genes in the diagram
GPAM

## Metabolites
Coenzyme A; Cytidine monophosphate; Cytidine triphosphate; Dihydroxyacetone phosphate; Glycerol 3-phosphate; Hydrogen Ion; LysoPA(16:1(9Z)/0:0); NAD; NADH; PA(16:1(9Z)/18:4(6Z,9Z,12Z,15Z)); PG(16:0/16:0); Phosphate; Pyrophosphate; Stearidonoyl-CoA; Water

## References
PMID 16678169, PMID 21173190, PMID 22409430, PMID 18238778, PMID 16460752, PMID 24549054, PMID 7772607, PMID 14702039, PMID 17974005